Phosphatidylethanolamine N-methyltransferase (PEMT, UniProt Q9UBM1) (part 9 of 14)

Organism: Homo sapiens

Reactions catalysed
S-Adenosylmethionine + PE-NMe2(20:4(8Z,11Z,14Z,17Z)/18:3(9Z,12Z,15Z)) => S-Adenosylhomocysteine + PC(20:4(8Z,11Z,14Z,17Z)/18:3(9Z,12Z,15Z))
S-Adenosylmethionine + PE(20:4(8Z,11Z,14Z,17Z)/18:4(6Z,9Z,12Z,15Z)) => S-Adenosylhomocysteine + PE-NMe(20:4(8Z,11Z,14Z,17Z)/18:4(6Z,9Z,12Z,15Z))
PE-NMe(20:4(8Z,11Z,14Z,17Z)/18:4(6Z,9Z,12Z,15Z)) + S-Adenosylmethionine => PE-NMe2(20:4(8Z,11Z,14Z,17Z)/18:4(6Z,9Z,12Z,15Z)) + S-Adenosylhomocysteine
S-Adenosylmethionine + PE-NMe2(20:4(8Z,11Z,14Z,17Z)/18:4(6Z,9Z,12Z,15Z)) => S-Adenosylhomocysteine + PC(20:4(8Z,11Z,14Z,17Z)/18:4(6Z,9Z,12Z,15Z))
S-Adenosylmethionine + PE(20:4(8Z,11Z,14Z,17Z)/20:0) => S-Adenosylhomocysteine + PE-NMe(20:4(8Z,11Z,14Z,17Z)/20:0)
PE-NMe(20:4(8Z,11Z,14Z,17Z)/20:0) + S-Adenosylmethionine => PE-NMe2(20:4(8Z,11Z,14Z,17Z)/20:0) + S-Adenosylhomocysteine
S-Adenosylmethionine + PE-NMe2(20:4(8Z,11Z,14Z,17Z)/20:0) => S-Adenosylhomocysteine + PC(20:4(8Z,11Z,14Z,17Z)/20:0)
S-Adenosylmethionine + PE(20:4(8Z,11Z,14Z,17Z)/20:1(11Z)) => S-Adenosylhomocysteine + PE-NMe(20:4(8Z,11Z,14Z,17Z)/20:1(11Z))
PE-NMe(20:4(8Z,11Z,14Z,17Z)/20:1(11Z)) + S-Adenosylmethionine => PE-NMe2(20:4(8Z,11Z,14Z,17Z)/20:1(11Z)) + S-Adenosylhomocysteine
S-Adenosylmethionine + PE-NMe2(20:4(8Z,11Z,14Z,17Z)/20:1(11Z)) => S-Adenosylhomocysteine + PC(20:4(8Z,11Z,14Z,17Z)/20:1(11Z))
S-Adenosylmethionine + PE(20:4(8Z,11Z,14Z,17Z)/20:2(11Z,14Z)) => S-Adenosylhomocysteine + PE-NMe(20:4(8Z,11Z,14Z,17Z)/20:2(11Z,14Z))
PE-NMe(20:4(8Z,11Z,14Z,17Z)/20:2(11Z,14Z)) + S-Adenosylmethionine => PE-NMe2(20:4(8Z,11Z,14Z,17Z)/20:2(11Z,14Z)) + S-Adenosylhomocysteine
S-Adenosylmethionine + PE-NMe2(20:4(8Z,11Z,14Z,17Z)/20:2(11Z,14Z)) => S-Adenosylhomocysteine + PC(20:4(8Z,11Z,14Z,17Z)/20:2(11Z,14Z))
S-Adenosylmethionine + PE(20:4(8Z,11Z,14Z,17Z)/20:3(5Z,8Z,11Z)) => S-Adenosylhomocysteine + PE-NMe(20:4(8Z,11Z,14Z,17Z)/20:3(5Z,8Z,11Z))
PE-NMe(20:4(8Z,11Z,14Z,17Z)/20:3(5Z,8Z,11Z)) + S-Adenosylmethionine => PE-NMe2(20:4(8Z,11Z,14Z,17Z)/20:3(5Z,8Z,11Z)) + S-Adenosylhomocysteine
S-Adenosylmethionine + PE-NMe2(20:4(8Z,11Z,14Z,17Z)/20:3(5Z,8Z,11Z)) => S-Adenosylhomocysteine + PC(20:4(8Z,11Z,14Z,17Z)/20:3(5Z,8Z,11Z))
S-Adenosylmethionine + PE(20:4(8Z,11Z,14Z,17Z)/20:3(8Z,11Z,14Z)) => S-Adenosylhomocysteine + PE-NMe(20:4(8Z,11Z,14Z,17Z)/20:3(8Z,11Z,14Z))
PE-NMe(20:4(8Z,11Z,14Z,17Z)/20:3(8Z,11Z,14Z)) + S-Adenosylmethionine => PE-NMe2(20:4(8Z,11Z,14Z,17Z)/20:3(8Z,11Z,14Z)) + S-Adenosylhomocysteine
S-Adenosylmethionine + PE-NMe2(20:4(8Z,11Z,14Z,17Z)/20:3(8Z,11Z,14Z)) => S-Adenosylhomocysteine + PC(20:4(8Z,11Z,14Z,17Z)/20:3(8Z,11Z,14Z))
S-Adenosylmethionine + PE(20:4(8Z,11Z,14Z,17Z)/20:4(5Z,8Z,11Z,14Z)) => S-Adenosylhomocysteine + PE-NMe(20:4(8Z,11Z,14Z,17Z)/20:4(5Z,8Z,11Z,14Z))
PE-NMe(20:4(8Z,11Z,14Z,17Z)/20:4(5Z,8Z,11Z,14Z)) + S-Adenosylmethionine => PE-NMe2(20:4(8Z,11Z,14Z,17Z)/20:4(5Z,8Z,11Z,14Z)) + S-Adenosylhomocysteine
S-Adenosylmethionine + PE-NMe2(20:4(8Z,11Z,14Z,17Z)/20:4(5Z,8Z,11Z,14Z)) => S-Adenosylhomocysteine + PC(20:4(8Z,11Z,14Z,17Z)/20:4(5Z,8Z,11Z,14Z))
S-Adenosylmethionine + PE(20:4(8Z,11Z,14Z,17Z)/20:4(8Z,11Z,14Z,17Z)) => S-Adenosylhomocysteine + PE-NMe(20:4(8Z,11Z,14Z,17Z)/20:4(8Z,11Z,14Z,17Z))
PE-NMe(20:4(8Z,11Z,14Z,17Z)/20:4(8Z,11Z,14Z,17Z)) + S-Adenosylmethionine => PE-NMe2(20:4(8Z,11Z,14Z,17Z)/20:4(8Z,11Z,14Z,17Z)) + S-Adenosylhomocysteine
S-Adenosylmethionine + PE-NMe2(20:4(8Z,11Z,14Z,17Z)/20:4(8Z,11Z,14Z,17Z)) => S-Adenosylhomocysteine + PC(20:4(8Z,11Z,14Z,17Z)/20:4(8Z,11Z,14Z,17Z))
S-Adenosylmethionine + PE(20:4(8Z,11Z,14Z,17Z)/20:5(5Z,8Z,11Z,14Z,17Z)) => S-Adenosylhomocysteine + PE-NMe(20:4(8Z,11Z,14Z,17Z)/20:5(5Z,8Z,11Z,14Z,17Z))
PE-NMe(20:4(8Z,11Z,14Z,17Z)/20:5(5Z,8Z,11Z,14Z,17Z)) + S-Adenosylmethionine => PE-NMe2(20:4(8Z,11Z,14Z,17Z)/20:5(5Z,8Z,11Z,14Z,17Z)) + S-Adenosylhomocysteine
S-Adenosylmethionine + PE-NMe2(20:4(8Z,11Z,14Z,17Z)/20:5(5Z,8Z,11Z,14Z,17Z)) => S-Adenosylhomocysteine + PC(20:4(8Z,11Z,14Z,17Z)/20:5(5Z,8Z,11Z,14Z,17Z))
S-Adenosylmethionine + PE(20:4(8Z,11Z,14Z,17Z)/22:0) => S-Adenosylhomocysteine + PE-NMe(20:4(8Z,11Z,14Z,17Z)/22:0)
PE-NMe(20:4(8Z,11Z,14Z,17Z)/22:0) + S-Adenosylmethionine => PE-NMe2(20:4(8Z,11Z,14Z,17Z)/22:0) + S-Adenosylhomocysteine
S-Adenosylmethionine + PE-NMe2(20:4(8Z,11Z,14Z,17Z)/22:0) => S-Adenosylhomocysteine + PC(20:4(8Z,11Z,14Z,17Z)/22:0)
S-Adenosylmethionine + PE(20:4(8Z,11Z,14Z,17Z)/22:1(13Z)) => S-Adenosylhomocysteine + PE-NMe(20:4(8Z,11Z,14Z,17Z)/22:1(13Z))
PE-NMe(20:4(8Z,11Z,14Z,17Z)/22:1(13Z)) + S-Adenosylmethionine => PE-NMe2(20:4(8Z,11Z,14Z,17Z)/22:1(13Z)) + S-Adenosylhomocysteine
S-Adenosylmethionine + PE-NMe2(20:4(8Z,11Z,14Z,17Z)/22:1(13Z)) => S-Adenosylhomocysteine + PC(20:4(8Z,11Z,14Z,17Z)/22:1(13Z))
S-Adenosylmethionine + PE(20:4(8Z,11Z,14Z,17Z)/22:2(13Z,16Z)) => S-Adenosylhomocysteine + PE-NMe(20:4(8Z,11Z,14Z,17Z)/22:2(13Z,16Z))
PE-NMe(20:4(8Z,11Z,14Z,17Z)/22:2(13Z,16Z)) + S-Adenosylmethionine => PE-NMe2(20:4(8Z,11Z,14Z,17Z)/22:2(13Z,16Z)) + S-Adenosylhomocysteine
S-Adenosylmethionine + PE-NMe2(20:4(8Z,11Z,14Z,17Z)/22:2(13Z,16Z)) => S-Adenosylhomocysteine + PC(20:4(8Z,11Z,14Z,17Z)/22:2(13Z,16Z))
S-Adenosylmethionine + PE(20:4(8Z,11Z,14Z,17Z)/22:4(7Z,10Z,13Z,16Z)) => S-Adenosylhomocysteine + PE-NMe(20:4(8Z,11Z,14Z,17Z)/22:4(7Z,10Z,13Z,16Z))
PE-NMe(20:4(8Z,11Z,14Z,17Z)/22:4(7Z,10Z,13Z,16Z)) + S-Adenosylmethionine => PE-NMe2(20:4(8Z,11Z,14Z,17Z)/22:4(7Z,10Z,13Z,16Z)) + S-Adenosylhomocysteine
S-Adenosylmethionine + PE-NMe2(20:4(8Z,11Z,14Z,17Z)/22:4(7Z,10Z,13Z,16Z)) => S-Adenosylhomocysteine + PC(20:4(8Z,11Z,14Z,17Z)/22:4(7Z,10Z,13Z,16Z))
S-Adenosylmethionine + PE(20:4(8Z,11Z,14Z,17Z)/22:5(4Z,7Z,10Z,13Z,16Z)) => S-Adenosylhomocysteine + PE-NMe(20:4(8Z,11Z,14Z,17Z)/22:5(4Z,7Z,10Z,13Z,16Z))
PE-NMe(20:4(8Z,11Z,14Z,17Z)/22:5(4Z,7Z,10Z,13Z,16Z)) + S-Adenosylmethionine => PE-NMe2(20:4(8Z,11Z,14Z,17Z)/22:5(4Z,7Z,10Z,13Z,16Z)) + S-Adenosylhomocysteine
S-Adenosylmethionine + PE-NMe2(20:4(8Z,11Z,14Z,17Z)/22:5(4Z,7Z,10Z,13Z,16Z)) => S-Adenosylhomocysteine + PC(20:4(8Z,11Z,14Z,17Z)/22:5(4Z,7Z,10Z,13Z,16Z))
S-Adenosylmethionine + PE(20:4(8Z,11Z,14Z,17Z)/22:5(7Z,10Z,13Z,16Z,19Z)) => S-Adenosylhomocysteine + PE-NMe(20:4(8Z,11Z,14Z,17Z)/22:5(7Z,10Z,13Z,16Z,19Z))
PE-NMe(20:4(8Z,11Z,14Z,17Z)/22:5(7Z,10Z,13Z,16Z,19Z)) + S-Adenosylmethionine => PE-NMe2(20:4(8Z,11Z,14Z,17Z)/22:5(7Z,10Z,13Z,16Z,19Z)) + S-Adenosylhomocysteine
S-Adenosylmethionine + PE-NMe2(20:4(8Z,11Z,14Z,17Z)/22:5(7Z,10Z,13Z,16Z,19Z)) => S-Adenosylhomocysteine + PC(20:4(8Z,11Z,14Z,17Z)/22:5(7Z,10Z,13Z,16Z,19Z))
S-Adenosylmethionine + PE(20:4(8Z,11Z,14Z,17Z)/22:6(4Z,7Z,10Z,13Z,16Z,19Z)) => S-Adenosylhomocysteine + PE-NMe(20:4(8Z,11Z,14Z,17Z)/22:6(4Z,7Z,10Z,13Z,16Z,19Z))
PE-NMe(20:4(8Z,11Z,14Z,17Z)/22:6(4Z,7Z,10Z,13Z,16Z,19Z)) + S-Adenosylmethionine => PE-NMe2(20:4(8Z,11Z,14Z,17Z)/22:6(4Z,7Z,10Z,13Z,16Z,19Z)) + S-Adenosylhomocysteine
S-Adenosylmethionine + PE-NMe2(20:4(8Z,11Z,14Z,17Z)/22:6(4Z,7Z,10Z,13Z,16Z,19Z)) => S-Adenosylhomocysteine + PC(20:4(8Z,11Z,14Z,17Z)/22:6(4Z,7Z,10Z,13Z,16Z,19Z))
S-Adenosylmethionine + PE(20:4(8Z,11Z,14Z,17Z)/24:0) => S-Adenosylhomocysteine + PE-NMe(20:4(8Z,11Z,14Z,17Z)/24:0)
PE-NMe(20:4(8Z,11Z,14Z,17Z)/24:0) + S-Adenosylmethionine => PE-NMe2(20:4(8Z,11Z,14Z,17Z)/24:0) + S-Adenosylhomocysteine
S-Adenosylmethionine + PE-NMe2(20:4(8Z,11Z,14Z,17Z)/24:0) => S-Adenosylhomocysteine + PC(20:4(8Z,11Z,14Z,17Z)/24:0)
S-Adenosylmethionine + PE(20:4(8Z,11Z,14Z,17Z)/24:1(15Z)) => S-Adenosylhomocysteine + PE-NMe(20:4(8Z,11Z,14Z,17Z)/24:1(15Z))
PE-NMe(20:4(8Z,11Z,14Z,17Z)/24:1(15Z)) + S-Adenosylmethionine => PE-NMe2(20:4(8Z,11Z,14Z,17Z)/24:1(15Z)) + S-Adenosylhomocysteine
S-Adenosylmethionine + PE-NMe2(20:4(8Z,11Z,14Z,17Z)/24:1(15Z)) => S-Adenosylhomocysteine + PC(20:4(8Z,11Z,14Z,17Z)/24:1(15Z))
S-Adenosylmethionine + PE(20:5(5Z,8Z,11Z,14Z,17Z)/14:0) => S-Adenosylhomocysteine + PE-NMe(20:5(5Z,8Z,11Z,14Z,17Z)/14:0)
PE-NMe(20:5(5Z,8Z,11Z,14Z,17Z)/14:0) + S-Adenosylmethionine => PE-NMe2(20:5(5Z,8Z,11Z,14Z,17Z)/14:0) + S-Adenosylhomocysteine
S-Adenosylmethionine + PE-NMe2(20:5(5Z,8Z,11Z,14Z,17Z)/14:0) => S-Adenosylhomocysteine + PC(20:5(5Z,8Z,11Z,14Z,17Z)/14:0)
S-Adenosylmethionine + PE(20:5(5Z,8Z,11Z,14Z,17Z)/14:1(9Z)) => S-Adenosylhomocysteine + PE-NMe(20:5(5Z,8Z,11Z,14Z,17Z)/14:1(9Z))
PE-NMe(20:5(5Z,8Z,11Z,14Z,17Z)/14:1(9Z)) + S-Adenosylmethionine => PE-NMe2(20:5(5Z,8Z,11Z,14Z,17Z)/14:1(9Z)) + S-Adenosylhomocysteine
S-Adenosylmethionine + PE-NMe2(20:5(5Z,8Z,11Z,14Z,17Z)/14:1(9Z)) => S-Adenosylhomocysteine + PC(20:5(5Z,8Z,11Z,14Z,17Z)/14:1(9Z))
S-Adenosylmethionine + PE(20:5(5Z,8Z,11Z,14Z,17Z)/15:0) => S-Adenosylhomocysteine + PE-NMe(20:5(5Z,8Z,11Z,14Z,17Z)/15:0)
PE-NMe(20:5(5Z,8Z,11Z,14Z,17Z)/15:0) + S-Adenosylmethionine => PE-NMe2(20:5(5Z,8Z,11Z,14Z,17Z)/15:0) + S-Adenosylhomocysteine
S-Adenosylmethionine + PE-NMe2(20:5(5Z,8Z,11Z,14Z,17Z)/15:0) => S-Adenosylhomocysteine + PC(20:5(5Z,8Z,11Z,14Z,17Z)/15:0)
S-Adenosylmethionine + PE(20:5(5Z,8Z,11Z,14Z,17Z)/16:0) => S-Adenosylhomocysteine + PE-NMe(20:5(5Z,8Z,11Z,14Z,17Z)/16:0)
PE-NMe(20:5(5Z,8Z,11Z,14Z,17Z)/16:0) + S-Adenosylmethionine => PE-NMe2(20:5(5Z,8Z,11Z,14Z,17Z)/16:0) + S-Adenosylhomocysteine
S-Adenosylmethionine + PE-NMe2(20:5(5Z,8Z,11Z,14Z,17Z)/16:0) => S-Adenosylhomocysteine + PC(20:5(5Z,8Z,11Z,14Z,17Z)/16:0)
S-Adenosylmethionine + PE(20:5(5Z,8Z,11Z,14Z,17Z)/16:1(9Z)) => S-Adenosylhomocysteine + PE-NMe(20:5(5Z,8Z,11Z,14Z,17Z)/16:1(9Z))
PE-NMe(20:5(5Z,8Z,11Z,14Z,17Z)/16:1(9Z)) + S-Adenosylmethionine => PE-NMe2(20:5(5Z,8Z,11Z,14Z,17Z)/16:1(9Z)) + S-Adenosylhomocysteine
S-Adenosylmethionine + PE-NMe2(20:5(5Z,8Z,11Z,14Z,17Z)/16:1(9Z)) => S-Adenosylhomocysteine + PC(20:5(5Z,8Z,11Z,14Z,17Z)/16:1(9Z))
S-Adenosylmethionine + PE(20:5(5Z,8Z,11Z,14Z,17Z)/18:0) => S-Adenosylhomocysteine + PE-NMe(20:5(5Z,8Z,11Z,14Z,17Z)/18:0)
PE-NMe(20:5(5Z,8Z,11Z,14Z,17Z)/18:0) + S-Adenosylmethionine => PE-NMe2(20:5(5Z,8Z,11Z,14Z,17Z)/18:0) + S-Adenosylhomocysteine
S-Adenosylmethionine + PE-NMe2(20:5(5Z,8Z,11Z,14Z,17Z)/18:0) => S-Adenosylhomocysteine + PC(20:5(5Z,8Z,11Z,14Z,17Z)/18:0)
S-Adenosylmethionine + PE(20:5(5Z,8Z,11Z,14Z,17Z)/18:1(11Z)) => S-Adenosylhomocysteine + PE-NMe(20:5(5Z,8Z,11Z,14Z,17Z)/18:1(11Z))
PE-NMe(20:5(5Z,8Z,11Z,14Z,17Z)/18:1(11Z)) + S-Adenosylmethionine => PE-NMe2(20:5(5Z,8Z,11Z,14Z,17Z)/18:1(11Z)) + S-Adenosylhomocysteine
S-Adenosylmethionine + PE-NMe2(20:5(5Z,8Z,11Z,14Z,17Z)/18:1(11Z)) => S-Adenosylhomocysteine + PC(20:5(5Z,8Z,11Z,14Z,17Z)/18:1(11Z))
S-Adenosylmethionine + PE(20:5(5Z,8Z,11Z,14Z,17Z)/18:1(9Z)) => S-Adenosylhomocysteine + PE-NMe(20:5(5Z,8Z,11Z,14Z,17Z)/18:1(9Z))
PE-NMe(20:5(5Z,8Z,11Z,14Z,17Z)/18:1(9Z)) + S-Adenosylmethionine => PE-NMe2(20:5(5Z,8Z,11Z,14Z,17Z)/18:1(9Z)) + S-Adenosylhomocysteine
S-Adenosylmethionine + PE-NMe2(20:5(5Z,8Z,11Z,14Z,17Z)/18:1(9Z)) => S-Adenosylhomocysteine + PC(20:5(5Z,8Z,11Z,14Z,17Z)/18:1(9Z))
S-Adenosylmethionine + PE(20:5(5Z,8Z,11Z,14Z,17Z)/18:2(9Z,12Z)) => S-Adenosylhomocysteine + PE-NMe(20:5(5Z,8Z,11Z,14Z,17Z)/18:2(9Z,12Z))
PE-NMe(20:5(5Z,8Z,11Z,14Z,17Z)/18:2(9Z,12Z)) + S-Adenosylmethionine => PE-NMe2(20:5(5Z,8Z,11Z,14Z,17Z)/18:2(9Z,12Z)) + S-Adenosylhomocysteine
S-Adenosylmethionine + PE-NMe2(20:5(5Z,8Z,11Z,14Z,17Z)/18:2(9Z,12Z)) => S-Adenosylhomocysteine + PC(20:5(5Z,8Z,11Z,14Z,17Z)/18:2(9Z,12Z))
S-Adenosylmethionine + PE(20:5(5Z,8Z,11Z,14Z,17Z)/18:3(6Z,9Z,12Z)) => S-Adenosylhomocysteine + PE-NMe(20:5(5Z,8Z,11Z,14Z,17Z)/18:3(6Z,9Z,12Z))
PE-NMe(20:5(5Z,8Z,11Z,14Z,17Z)/18:3(6Z,9Z,12Z)) + S-Adenosylmethionine => PE-NMe2(20:5(5Z,8Z,11Z,14Z,17Z)/18:3(6Z,9Z,12Z)) + S-Adenosylhomocysteine
S-Adenosylmethionine + PE-NMe2(20:5(5Z,8Z,11Z,14Z,17Z)/18:3(6Z,9Z,12Z)) => S-Adenosylhomocysteine + PC(20:5(5Z,8Z,11Z,14Z,17Z)/18:3(6Z,9Z,12Z))
S-Adenosylmethionine + PE(20:5(5Z,8Z,11Z,14Z,17Z)/18:3(9Z,12Z,15Z)) => S-Adenosylhomocysteine + PE-NMe(20:5(5Z,8Z,11Z,14Z,17Z)/18:3(9Z,12Z,15Z))
PE-NMe(20:5(5Z,8Z,11Z,14Z,17Z)/18:3(9Z,12Z,15Z)) + S-Adenosylmethionine => PE-NMe2(20:5(5Z,8Z,11Z,14Z,17Z)/18:3(9Z,12Z,15Z)) + S-Adenosylhomocysteine
S-Adenosylmethionine + PE-NMe2(20:5(5Z,8Z,11Z,14Z,17Z)/18:3(9Z,12Z,15Z)) => S-Adenosylhomocysteine + PC(20:5(5Z,8Z,11Z,14Z,17Z)/18:3(9Z,12Z,15Z))
S-Adenosylmethionine + PE(20:5(5Z,8Z,11Z,14Z,17Z)/18:4(6Z,9Z,12Z,15Z)) => S-Adenosylhomocysteine + PE-NMe(20:5(5Z,8Z,11Z,14Z,17Z)/18:4(6Z,9Z,12Z,15Z))
PE-NMe(20:5(5Z,8Z,11Z,14Z,17Z)/18:4(6Z,9Z,12Z,15Z)) + S-Adenosylmethionine => PE-NMe2(20:5(5Z,8Z,11Z,14Z,17Z)/18:4(6Z,9Z,12Z,15Z)) + S-Adenosylhomocysteine
S-Adenosylmethionine + PE-NMe2(20:5(5Z,8Z,11Z,14Z,17Z)/18:4(6Z,9Z,12Z,15Z)) => S-Adenosylhomocysteine + PC(20:5(5Z,8Z,11Z,14Z,17Z)/18:4(6Z,9Z,12Z,15Z))
S-Adenosylmethionine + PE(20:5(5Z,8Z,11Z,14Z,17Z)/20:0) => S-Adenosylhomocysteine + PE-NMe(20:5(5Z,8Z,11Z,14Z,17Z)/20:0)
PE-NMe(20:5(5Z,8Z,11Z,14Z,17Z)/20:0) + S-Adenosylmethionine => PE-NMe2(20:5(5Z,8Z,11Z,14Z,17Z)/20:0) + S-Adenosylhomocysteine
S-Adenosylmethionine + PE-NMe2(20:5(5Z,8Z,11Z,14Z,17Z)/20:0) => S-Adenosylhomocysteine + PC(20:5(5Z,8Z,11Z,14Z,17Z)/20:0)
S-Adenosylmethionine + PE(20:5(5Z,8Z,11Z,14Z,17Z)/20:1(11Z)) => S-Adenosylhomocysteine + PE-NMe(20:5(5Z,8Z,11Z,14Z,17Z)/20:1(11Z))
PE-NMe(20:5(5Z,8Z,11Z,14Z,17Z)/20:1(11Z)) + S-Adenosylmethionine => PE-NMe2(20:5(5Z,8Z,11Z,14Z,17Z)/20:1(11Z)) + S-Adenosylhomocysteine
S-Adenosylmethionine + PE-NMe2(20:5(5Z,8Z,11Z,14Z,17Z)/20:1(11Z)) => S-Adenosylhomocysteine + PC(20:5(5Z,8Z,11Z,14Z,17Z)/20:1(11Z))
S-Adenosylmethionine + PE(20:5(5Z,8Z,11Z,14Z,17Z)/20:2(11Z,14Z)) => S-Adenosylhomocysteine + PE-NMe(20:5(5Z,8Z,11Z,14Z,17Z)/20:2(11Z,14Z))
PE-NMe(20:5(5Z,8Z,11Z,14Z,17Z)/20:2(11Z,14Z)) + S-Adenosylmethionine => PE-NMe2(20:5(5Z,8Z,11Z,14Z,17Z)/20:2(11Z,14Z)) + S-Adenosylhomocysteine
S-Adenosylmethionine + PE-NMe2(20:5(5Z,8Z,11Z,14Z,17Z)/20:2(11Z,14Z)) => S-Adenosylhomocysteine + PC(20:5(5Z,8Z,11Z,14Z,17Z)/20:2(11Z,14Z))
S-Adenosylmethionine + PE(20:5(5Z,8Z,11Z,14Z,17Z)/20:3(5Z,8Z,11Z)) => S-Adenosylhomocysteine + PE-NMe(20:5(5Z,8Z,11Z,14Z,17Z)/20:3(5Z,8Z,11Z))
PE-NMe(20:5(5Z,8Z,11Z,14Z,17Z)/20:3(5Z,8Z,11Z)) + S-Adenosylmethionine => PE-NMe2(20:5(5Z,8Z,11Z,14Z,17Z)/20:3(5Z,8Z,11Z)) + S-Adenosylhomocysteine
S-Adenosylmethionine + PE-NMe2(20:5(5Z,8Z,11Z,14Z,17Z)/20:3(5Z,8Z,11Z)) => S-Adenosylhomocysteine + PC(20:5(5Z,8Z,11Z,14Z,17Z)/20:3(5Z,8Z,11Z))
S-Adenosylmethionine + PE(20:5(5Z,8Z,11Z,14Z,17Z)/20:3(8Z,11Z,14Z)) => S-Adenosylhomocysteine + PE-NMe(20:5(5Z,8Z,11Z,14Z,17Z)/20:3(8Z,11Z,14Z))
PE-NMe(20:5(5Z,8Z,11Z,14Z,17Z)/20:3(8Z,11Z,14Z)) + S-Adenosylmethionine => PE-NMe2(20:5(5Z,8Z,11Z,14Z,17Z)/20:3(8Z,11Z,14Z)) + S-Adenosylhomocysteine
S-Adenosylmethionine + PE-NMe2(20:5(5Z,8Z,11Z,14Z,17Z)/20:3(8Z,11Z,14Z)) => S-Adenosylhomocysteine + PC(20:5(5Z,8Z,11Z,14Z,17Z)/20:3(8Z,11Z,14Z))
S-Adenosylmethionine + PE(20:5(5Z,8Z,11Z,14Z,17Z)/20:4(5Z,8Z,11Z,14Z)) => S-Adenosylhomocysteine + PE-NMe(20:5(5Z,8Z,11Z,14Z,17Z)/20:4(5Z,8Z,11Z,14Z))
PE-NMe(20:5(5Z,8Z,11Z,14Z,17Z)/20:4(5Z,8Z,11Z,14Z)) + S-Adenosylmethionine => PE-NMe2(20:5(5Z,8Z,11Z,14Z,17Z)/20:4(5Z,8Z,11Z,14Z)) + S-Adenosylhomocysteine
S-Adenosylmethionine + PE-NMe2(20:5(5Z,8Z,11Z,14Z,17Z)/20:4(5Z,8Z,11Z,14Z)) => S-Adenosylhomocysteine + PC(20:5(5Z,8Z,11Z,14Z,17Z)/20:4(5Z,8Z,11Z,14Z))
S-Adenosylmethionine + PE(20:5(5Z,8Z,11Z,14Z,17Z)/20:4(8Z,11Z,14Z,17Z)) => S-Adenosylhomocysteine + PE-NMe(20:5(5Z,8Z,11Z,14Z,17Z)/20:4(8Z,11Z,14Z,17Z))
PE-NMe(20:5(5Z,8Z,11Z,14Z,17Z)/20:4(8Z,11Z,14Z,17Z)) + S-Adenosylmethionine => PE-NMe2(20:5(5Z,8Z,11Z,14Z,17Z)/20:4(8Z,11Z,14Z,17Z)) + S-Adenosylhomocysteine
S-Adenosylmethionine + PE-NMe2(20:5(5Z,8Z,11Z,14Z,17Z)/20:4(8Z,11Z,14Z,17Z)) => S-Adenosylhomocysteine + PC(20:5(5Z,8Z,11Z,14Z,17Z)/20:4(8Z,11Z,14Z,17Z))
S-Adenosylmethionine + PE(20:5(5Z,8Z,11Z,14Z,17Z)/20:5(5Z,8Z,11Z,14Z,17Z)) => S-Adenosylhomocysteine + PE-NMe(20:5(5Z,8Z,11Z,14Z,17Z)/20:5(5Z,8Z,11Z,14Z,17Z))
PE-NMe(20:5(5Z,8Z,11Z,14Z,17Z)/20:5(5Z,8Z,11Z,14Z,17Z)) + S-Adenosylmethionine => PE-NMe2(20:5(5Z,8Z,11Z,14Z,17Z)/20:5(5Z,8Z,11Z,14Z,17Z)) + S-Adenosylhomocysteine
S-Adenosylmethionine + PE-NMe2(20:5(5Z,8Z,11Z,14Z,17Z)/20:5(5Z,8Z,11Z,14Z,17Z)) => S-Adenosylhomocysteine + PC(20:5(5Z,8Z,11Z,14Z,17Z)/20:5(5Z,8Z,11Z,14Z,17Z))
S-Adenosylmethionine + PE(20:5(5Z,8Z,11Z,14Z,17Z)/22:0) => S-Adenosylhomocysteine + PE-NMe(20:5(5Z,8Z,11Z,14Z,17Z)/22:0)
PE-NMe(20:5(5Z,8Z,11Z,14Z,17Z)/22:0) + S-Adenosylmethionine => PE-NMe2(20:5(5Z,8Z,11Z,14Z,17Z)/22:0) + S-Adenosylhomocysteine
S-Adenosylmethionine + PE-NMe2(20:5(5Z,8Z,11Z,14Z,17Z)/22:0) => S-Adenosylhomocysteine + PC(20:5(5Z,8Z,11Z,14Z,17Z)/22:0)
S-Adenosylmethionine + PE(20:5(5Z,8Z,11Z,14Z,17Z)/22:1(13Z)) => S-Adenosylhomocysteine + PE-NMe(20:5(5Z,8Z,11Z,14Z,17Z)/22:1(13Z))
PE-NMe(20:5(5Z,8Z,11Z,14Z,17Z)/22:1(13Z)) + S-Adenosylmethionine => PE-NMe2(20:5(5Z,8Z,11Z,14Z,17Z)/22:1(13Z)) + S-Adenosylhomocysteine
S-Adenosylmethionine + PE-NMe2(20:5(5Z,8Z,11Z,14Z,17Z)/22:1(13Z)) => S-Adenosylhomocysteine + PC(20:5(5Z,8Z,11Z,14Z,17Z)/22:1(13Z))
S-Adenosylmethionine + PE(20:5(5Z,8Z,11Z,14Z,17Z)/22:2(13Z,16Z)) => S-Adenosylhomocysteine + PE-NMe(20:5(5Z,8Z,11Z,14Z,17Z)/22:2(13Z,16Z))
PE-NMe(20:5(5Z,8Z,11Z,14Z,17Z)/22:2(13Z,16Z)) + S-Adenosylmethionine => PE-NMe2(20:5(5Z,8Z,11Z,14Z,17Z)/22:2(13Z,16Z)) + S-Adenosylhomocysteine
S-Adenosylmethionine + PE-NMe2(20:5(5Z,8Z,11Z,14Z,17Z)/22:2(13Z,16Z)) => S-Adenosylhomocysteine + PC(20:5(5Z,8Z,11Z,14Z,17Z)/22:2(13Z,16Z))
S-Adenosylmethionine + PE(20:5(5Z,8Z,11Z,14Z,17Z)/22:4(7Z,10Z,13Z,16Z)) => S-Adenosylhomocysteine + PE-NMe(20:5(5Z,8Z,11Z,14Z,17Z)/22:4(7Z,10Z,13Z,16Z))
PE-NMe(20:5(5Z,8Z,11Z,14Z,17Z)/22:4(7Z,10Z,13Z,16Z)) + S-Adenosylmethionine => PE-NMe2(20:5(5Z,8Z,11Z,14Z,17Z)/22:4(7Z,10Z,13Z,16Z)) + S-Adenosylhomocysteine
S-Adenosylmethionine + PE-NMe2(20:5(5Z,8Z,11Z,14Z,17Z)/22:4(7Z,10Z,13Z,16Z)) => S-Adenosylhomocysteine + PC(20:5(5Z,8Z,11Z,14Z,17Z)/22:4(7Z,10Z,13Z,16Z))
S-Adenosylmethionine + PE(20:5(5Z,8Z,11Z,14Z,17Z)/22:5(4Z,7Z,10Z,13Z,16Z)) => S-Adenosylhomocysteine + PE-NMe(20:5(5Z,8Z,11Z,14Z,17Z)/22:5(4Z,7Z,10Z,13Z,16Z))
PE-NMe(20:5(5Z,8Z,11Z,14Z,17Z)/22:5(4Z,7Z,10Z,13Z,16Z)) + S-Adenosylmethionine => PE-NMe2(20:5(5Z,8Z,11Z,14Z,17Z)/22:5(4Z,7Z,10Z,13Z,16Z)) + S-Adenosylhomocysteine
S-Adenosylmethionine + PE-NMe2(20:5(5Z,8Z,11Z,14Z,17Z)/22:5(4Z,7Z,10Z,13Z,16Z)) => S-Adenosylhomocysteine + PC(20:5(5Z,8Z,11Z,14Z,17Z)/22:5(4Z,7Z,10Z,13Z,16Z))
S-Adenosylmethionine + PE(20:5(5Z,8Z,11Z,14Z,17Z)/22:5(7Z,10Z,13Z,16Z,19Z)) => S-Adenosylhomocysteine + PE-NMe(20:5(5Z,8Z,11Z,14Z,17Z)/22:5(7Z,10Z,13Z,16Z,19Z))
PE-NMe(20:5(5Z,8Z,11Z,14Z,17Z)/22:5(7Z,10Z,13Z,16Z,19Z)) + S-Adenosylmethionine => PE-NMe2(20:5(5Z,8Z,11Z,14Z,17Z)/22:5(7Z,10Z,13Z,16Z,19Z)) + S-Adenosylhomocysteine
S-Adenosylmethionine + PE-NMe2(20:5(5Z,8Z,11Z,14Z,17Z)/22:5(7Z,10Z,13Z,16Z,19Z)) => S-Adenosylhomocysteine + PC(20:5(5Z,8Z,11Z,14Z,17Z)/22:5(7Z,10Z,13Z,16Z,19Z))
S-Adenosylmethionine + PE(20:5(5Z,8Z,11Z,14Z,17Z)/22:6(4Z,7Z,10Z,13Z,16Z,19Z)) => S-Adenosylhomocysteine + PE-NMe(20:5(5Z,8Z,11Z,14Z,17Z)/22:6(4Z,7Z,10Z,13Z,16Z,19Z))
PE-NMe(20:5(5Z,8Z,11Z,14Z,17Z)/22:6(4Z,7Z,10Z,13Z,16Z,19Z)) + S-Adenosylmethionine => PE-NMe2(20:5(5Z,8Z,11Z,14Z,17Z)/22:6(4Z,7Z,10Z,13Z,16Z,19Z)) + S-Adenosylhomocysteine
S-Adenosylmethionine + PE-NMe2(20:5(5Z,8Z,11Z,14Z,17Z)/22:6(4Z,7Z,10Z,13Z,16Z,19Z)) => S-Adenosylhomocysteine + PC(20:5(5Z,8Z,11Z,14Z,17Z)/22:6(4Z,7Z,10Z,13Z,16Z,19Z))
S-Adenosylmethionine + PE(20:5(5Z,8Z,11Z,14Z,17Z)/24:0) => S-Adenosylhomocysteine + PE-NMe(20:5(5Z,8Z,11Z,14Z,17Z)/24:0)
PE-NMe(20:5(5Z,8Z,11Z,14Z,17Z)/24:0) + S-Adenosylmethionine => PE-NMe2(20:5(5Z,8Z,11Z,14Z,17Z)/24:0) + S-Adenosylhomocysteine
S-Adenosylmethionine + PE-NMe2(20:5(5Z,8Z,11Z,14Z,17Z)/24:0) => S-Adenosylhomocysteine + PC(20:5(5Z,8Z,11Z,14Z,17Z)/24:0)
S-Adenosylmethionine + PE(20:5(5Z,8Z,11Z,14Z,17Z)/24:1(15Z)) => S-Adenosylhomocysteine + PE-NMe(20:5(5Z,8Z,11Z,14Z,17Z)/24:1(15Z))
PE-NMe(20:5(5Z,8Z,11Z,14Z,17Z)/24:1(15Z)) + S-Adenosylmethionine => PE-NMe2(20:5(5Z,8Z,11Z,14Z,17Z)/24:1(15Z)) + S-Adenosylhomocysteine
S-Adenosylmethionine + PE-NMe2(20:5(5Z,8Z,11Z,14Z,17Z)/24:1(15Z)) => S-Adenosylhomocysteine + PC(20:5(5Z,8Z,11Z,14Z,17Z)/24:1(15Z))
S-Adenosylmethionine + PE(22:0/14:0) => S-Adenosylhomocysteine + PE-NMe(22:0/14:0)
PE-NMe(22:0/14:0) + S-Adenosylmethionine => PE-NMe2(22:0/14:0) + S-Adenosylhomocysteine
S-Adenosylmethionine + PE-NMe2(22:0/14:0) => S-Adenosylhomocysteine + PC(22:0/14:0)
S-Adenosylmethionine + PE(22:0/14:1(9Z)) => S-Adenosylhomocysteine + PE-NMe(22:0/14:1(9Z))
PE-NMe(22:0/14:1(9Z)) + S-Adenosylmethionine => PE-NMe2(22:0/14:1(9Z)) + S-Adenosylhomocysteine
S-Adenosylmethionine + PE-NMe2(22:0/14:1(9Z)) => S-Adenosylhomocysteine + PC(22:0/14:1(9Z))
S-Adenosylmethionine + PE(22:0/15:0) => S-Adenosylhomocysteine + PE-NMe(22:0/15:0)
PE-NMe(22:0/15:0) + S-Adenosylmethionine => PE-NMe2(22:0/15:0) + S-Adenosylhomocysteine
S-Adenosylmethionine + PE-NMe2(22:0/15:0) => S-Adenosylhomocysteine + PC(22:0/15:0)
S-Adenosylmethionine + PE(22:0/16:0) => S-Adenosylhomocysteine + PE-NMe(22:0/16:0)
PE-NMe(22:0/16:0) + S-Adenosylmethionine => PE-NMe2(22:0/16:0) + S-Adenosylhomocysteine
S-Adenosylmethionine + PE-NMe2(22:0/16:0) => S-Adenosylhomocysteine + PC(22:0/16:0)
S-Adenosylmethionine + PE(22:0/16:1(9Z)) => S-Adenosylhomocysteine + PE-NMe(22:0/16:1(9Z))
PE-NMe(22:0/16:1(9Z)) + S-Adenosylmethionine => PE-NMe2(22:0/16:1(9Z)) + S-Adenosylhomocysteine
S-Adenosylmethionine + PE-NMe2(22:0/16:1(9Z)) => S-Adenosylhomocysteine + PC(22:0/16:1(9Z))
S-Adenosylmethionine + PE(22:0/18:0) => S-Adenosylhomocysteine + PE-NMe(22:0/18:0)
PE-NMe(22:0/18:0) + S-Adenosylmethionine => PE-NMe2(22:0/18:0) + S-Adenosylhomocysteine
S-Adenosylmethionine + PE-NMe2(22:0/18:0) => S-Adenosylhomocysteine + PC(22:0/18:0)
S-Adenosylmethionine + PE(22:0/18:1(11Z)) => S-Adenosylhomocysteine + PE-NMe(22:0/18:1(11Z))
PE-NMe(22:0/18:1(11Z)) + S-Adenosylmethionine => PE-NMe2(22:0/18:1(11Z)) + S-Adenosylhomocysteine
S-Adenosylmethionine + PE-NMe2(22:0/18:1(11Z)) => S-Adenosylhomocysteine + PC(22:0/18:1(11Z))
S-Adenosylmethionine + PE(22:0/18:1(9Z)) => S-Adenosylhomocysteine + PE-NMe(22:0/18:1(9Z))
PE-NMe(22:0/18:1(9Z)) + S-Adenosylmethionine => PE-NMe2(22:0/18:1(9Z)) + S-Adenosylhomocysteine
S-Adenosylmethionine + PE-NMe2(22:0/18:1(9Z)) => S-Adenosylhomocysteine + PC(22:0/18:1(9Z))
S-Adenosylmethionine + PE(22:0/18:2(9Z,12Z)) => S-Adenosylhomocysteine + PE-NMe(22:0/18:2(9Z,12Z))
PE-NMe(22:0/18:2(9Z,12Z)) + S-Adenosylmethionine => PE-NMe2(22:0/18:2(9Z,12Z)) + S-Adenosylhomocysteine
S-Adenosylmethionine + PE-NMe2(22:0/18:2(9Z,12Z)) => S-Adenosylhomocysteine + PC(22:0/18:2(9Z,12Z))
S-Adenosylmethionine + PE(22:0/18:3(6Z,9Z,12Z)) => S-Adenosylhomocysteine + PE-NMe(22:0/18:3(6Z,9Z,12Z))
PE-NMe(22:0/18:3(6Z,9Z,12Z)) + S-Adenosylmethionine => PE-NMe2(22:0/18:3(6Z,9Z,12Z)) + S-Adenosylhomocysteine
S-Adenosylmethionine + PE-NMe2(22:0/18:3(6Z,9Z,12Z)) => S-Adenosylhomocysteine + PC(22:0/18:3(6Z,9Z,12Z))
S-Adenosylmethionine + PE(22:0/18:3(9Z,12Z,15Z)) => S-Adenosylhomocysteine + PE-NMe(22:0/18:3(9Z,12Z,15Z))
PE-NMe(22:0/18:3(9Z,12Z,15Z)) + S-Adenosylmethionine => PE-NMe2(22:0/18:3(9Z,12Z,15Z)) + S-Adenosylhomocysteine
S-Adenosylmethionine + PE-NMe2(22:0/18:3(9Z,12Z,15Z)) => S-Adenosylhomocysteine + PC(22:0/18:3(9Z,12Z,15Z))
S-Adenosylmethionine + PE(22:0/18:4(6Z,9Z,12Z,15Z)) => S-Adenosylhomocysteine + PE-NMe(22:0/18:4(6Z,9Z,12Z,15Z))